A KEGG organism pathway
Organism: Spirosoma sp. SC4-14 (Prokaryotes > Bacteria > Bacteroidota > Spirosoma)
Genes are placed on KEGG's reference pathway by orthology. The organism may not use every step.
Only part of this genome's gene assignments is listed here.

Genes:
* murF (WBJ53_24935): UDP-N-acetylmuramoyl-tripeptide--D-alanyl-D-alanine ligase [K01929; EC 6.3.2.10]
* murG (WBJ53_28685): UDP-N-acetylglucosamine--N-acetylmuramyl-(pentapeptide) pyrophosphoryl-undecaprenol N-acetylglucosamine transferase [K02563; EC 2.4.1.227]

Name of this pathway: Vancomycin resistance - Spirosoma sp. SC4-14
KEGG pathway spio01502
Class: Human Diseases > Drug resistance: antimicrobial
